Lysosome - Aquimarina sp. AD1
KEGG pathway aqa04142
Organism: Aquimarina sp. AD1 (Prokaryotes > Bacteria > Bacteroidota > Aquimarina)
The steps and any description are KEGG's general ones. This genome's genes are matched to them by orthology.
Class: Cellular Processes > Transport and catabolism

Genes
  D1815_01985: beta-glucuronidase [K01195; EC 3.2.1.31]
  D1815_19905: beta-hexosaminidase [K12373; EC 3.2.1.52]
